Lactobacillus paralimentarius DSM 13961 = JCM 10707 (Tjmoutinho/Lactobacillus): Primary bile acid biosynthesis
Organism: Companilactobacillus paralimentarius
6 reactions and 6 genes.
The model file names no subsystems; reactions are grouped by the subsystem or pathway that their identifiers have in BiGG, VMH, KEGG or MetaCyc, so a group may be only a fragment of its pathway.

1. chenodeoxycholoyltaurine amidohydrolase (rxn02796_c), EC 3.5.1.24, 3.5.1.74
   H2O + Taurochenodeoxycholate ⇌ Taurine + Chenodiol  (cytosol)
   Genes: 1423765_._4_._peg_._1651

2. Taurocholate amidohydrolase (rxn02015_c), EC 3.5.1.24
   H2O + Taurocholate ⇌ Taurine + Cholate  (cytosol)
   Genes: 1423765_._4_._peg_._1651

3. Glycocholate amidohydrolase (rxn04068_c), EC 3.5.1.24
   H2O + Glycocholate ⇌ Glycine + Cholate  (cytosol)
   Genes: 1423765_._4_._peg_._1651

4. Glycochenodeoxycholate amidohydrolase (rxn02795_c), EC 3.5.1.24
   H2O + Glycochenodeoxycholate ⇌ Glycine + Chenodiol  (cytosol)
   Genes: 1423765_._4_._peg_._1651

5. 3alpha,7alpha,12alpha-trihydroxy-5beta-cholanoyl-CoA:propanoyl-CoA C-acyltransferase (rxn02639_c), EC 2.3.1.176
   Propionyl-CoA + Choloyl-CoA ⇌ CoA + 3alpha,7alpha,12alpha-Trihydroxy-5beta-24-oxocholestanoyl-CoA  (cytosol)
   Genes: 1423765_._4_._peg_._1503 or 1423765_._4_._peg_._1583 or 1423765_._4_._peg_._2117 or 1423765_._4_._peg_._443 or 1423765_._4_._peg_._989

6. Propanoyl-CoA:acetyl-CoA C-acyltransferase (rxn14138_c), EC 2.3.1.176
   Propionyl-CoA + Chenodeoxycholoyl-CoA ⇌ CoA + 3alpha,7alpha-Dihydroxy-5beta-24-oxocholestanoyl-CoA  (cytosol)
   Genes: 1423765_._4_._peg_._1503 or 1423765_._4_._peg_._1583 or 1423765_._4_._peg_._2117 or 1423765_._4_._peg_._443 or 1423765_._4_._peg_._989